A KEGG organism pathway
Organism: Thermosipho sp. 1063 (Prokaryotes > Bacteria > Thermotogota > Thermosipho)
The steps and any description are KEGG's general ones. This genome's genes are matched to them by orthology.

Reactions
* Phosphatidate => CDP-diacylglycerol. CTP + Phosphatidate <=> Diphosphate + CDP-diacylglycerol (R01799, EC 2.7.7.41). Catalysed by phosphatidate cytidylyltransferase: BG95_07165.
* sn-Glycero-3-phosphocholine => sn-Glycerol 3-phosphate + Choline. sn-Glycero-3-phosphocholine + H2O <=> Choline + sn-Glycerol 3-phosphate (R01030, EC 3.1.4.46). Catalysed by glycerophosphoryl diester phosphodiesterase: BG95_07500.
* sn-Glycerol 3-phosphate <=> Glycerone phosphate. sn-Glycerol 3-phosphate + NAD+ <=> Glycerone phosphate + NADH + H+ (R00842, EC 1.1.1.94). Catalysed by glycerol-3-phosphate dehydrogenase (NAD(P)+): gpsA (BG95_00375).
* 1-Acyl-sn-glycerol 3-phosphate => Phosphatidate. Phosphatidate + CoA <=> 1-Acyl-sn-glycerol 3-phosphate + Acyl-CoA (R02241, EC 2.3.1.51). Catalysed by 1-acyl-sn-glycerol-3-phosphate acyltransferase: BG95_01840.
* sn-Glycerol 3-phosphate <=> Glycerone phosphate. sn-Glycerol 3-phosphate + NADP+ <=> Glycerone phosphate + NADPH + H+ (R00844, EC 1.1.1.94). Catalysed by glycerol-3-phosphate dehydrogenase (NAD(P)+): gpsA.
* sn-Glycerol 3-phosphate <=> Glycerone phosphate. sn-Glycerol 3-phosphate + FAD <=> Glycerone phosphate + FADH2 (R00848, EC 1.1.5.3). Catalysed by glycerol-3-phosphate dehydrogenase: BG95_03655.
* sn-Glycerol 3-phosphate => 1-Acyl-sn-glycerol 3-phosphate. Acyl phosphate + sn-Glycerol 3-phosphate <=> 1-Acyl-sn-glycerol 3-phosphate + Orthophosphate (R12241, EC 2.3.1.275). Catalysed by acyl phosphate:glycerol-3-phosphate acyltransferase: BG95_04985.
* sn-Glycero-3-phosphoethanolamine => Ethanolamine + sn-Glycerol 3-phosphate. sn-Glycero-3-phosphoethanolamine + H2O <=> Ethanolamine + sn-Glycerol 3-phosphate (R01470, EC 3.1.4.46). Catalysed by glycerophosphoryl diester phosphodiesterase: BG95_07500.
* CDP-diacylglycerol => Phosphatidylglycerophosphate. CDP-diacylglycerol + sn-Glycerol 3-phosphate <=> CMP + Phosphatidylglycerophosphate (R01801, EC 2.7.8.5). Catalysed by CDP-diacylglycerol---glycerol-3-phosphate 3-phosphatidyltransferase: BG95_06590.
* Phosphatidylglycerophosphate => Phosphatidylglycerol. Phosphatidylglycerophosphate + H2O <=> Phosphatidylglycerol + Orthophosphate (R02029, EC 3.1.3.27). Catalysed by phosphatidylglycerophosphatase: BG95_07700.

Other genes on the map
* BG95_02360: lysophospholipase [K01048; EC 3.1.1.5]

This pathway is Glycerophospholipid metabolism - Thermosipho sp. 1063.
KEGG pathway thp00564
Class: Metabolism > Lipid metabolism
